filtered-Reactions.tbl (DriesClose/Validation-PaRMMoSaHN): UMP biosynthesis III
Organism: an organism or community that the file does not name
5 reactions and 6 genes.

1. hydrogen-carbonate:L-glutamine amido-ligase (ADP-forming, carbamate-phosphorylating), EC 6.3.5.5, 2.7.2.9
   H2O + 2 ATP + L-Glutamine + H2CO3 → 2 H+ + 2 ADP + Phosphate + L-Glutamate + Carbamoylphosphate  (cytosol)
   Genes: (KMAKEL_05115 or KMAKEL_12710) and KMAKEL_05120

2. Carbamoyl-phosphate:L-aspartate carbamoyltransferase, EC 2.1.3.2
   Carbamoylphosphate + L-Aspartate ⇌ H+ + Phosphate + N-Carbamoyl-L-aspartate  (cytosol)
   Genes: KMAKEL_01635

3. (S)-Dihydroorotate amidohydrolase, EC 3.5.2.3
   H2O + S-Dihydroorotate ⇌ H+ + N-Carbamoyl-L-aspartate  (cytosol)
   Genes: KMAKEL_02065

4. (S)-dihydroorotate:NAD+ oxidoreductase, EC 1.3.1.14
   NAD + S-Dihydroorotate → H+ + NADH + Orotate  (cytosol)
   Genes: KMAKEL_02050

5. rxn07456, EC 6.3.5.5, 2.7.2.9
   NH3 + 2 ATP + H2CO3 → 2 H+ + 2 ADP + Phosphate + Carbamoylphosphate  (cytosol)
   Genes: (KMAKEL_05115 or KMAKEL_12710) and KMAKEL_05120

Genes: KMAKEL_05115, KMAKEL_12710, KMAKEL_05120, KMAKEL_01635, KMAKEL_02050, KMAKEL_02065